A KEGG organism pathway
Organism: Aphis gossypii (cotton aphid) (Eukaryotes > Animals > Insects > other Insecta)
The steps and any description are KEGG's general ones. This genome's genes are matched to them by orthology.

Reaction sequence 1
Step 1: beta-D-Glucose 6-phosphate <=> D-Glucono-1,5-lactone 6-phosphate. beta-D-Glucose 6-phosphate + NADP+ <=> D-Glucono-1,5-lactone 6-phosphate + NADPH + H+ (R02736, EC 1.1.1.363, 1.1.1.49). Catalysed by glucose-6-phosphate 1-dehydrogenase: Zw (114125017). Alternatively: beta-D-Glucose 6-phosphate + NAD+ <=> D-Glucono-1,5-lactone 6-phosphate + NADH + H+ (R10907, EC 1.1.1.363). Catalysed by glucose-6-phosphate 1-dehydrogenase: Zw.
Step 2: D-Glucono-1,5-lactone 6-phosphate <=> 6-Phospho-D-gluconate. D-Glucono-1,5-lactone 6-phosphate + H2O <=> 6-Phospho-D-gluconate (R02035, EC 3.1.1.31). Catalysed by 6-phosphogluconolactonase: 114123394.
Step 3: 6-Phospho-D-gluconate <=> D-Ribulose 5-phosphate. 6-Phospho-D-gluconate + NADP+ <=> D-Ribulose 5-phosphate + CO2 + NADPH + H+ (R01528, EC 1.1.1.44). Catalysed by 6-phosphogluconate dehydrogenase: Pgd (114124401). Alternatively: 6-Phospho-D-gluconate + NAD+ <=> D-Ribulose 5-phosphate + CO2 + NADH + H+ (R10221, EC 1.1.1.343). Catalysed by 6-phosphogluconate dehydrogenase: Pgd.
Step 4: D-Ribulose 5-phosphate <=> D-Xylulose 5-phosphate (R01529, EC 5.1.3.1). Catalysed by ribulose-phosphate 3-epimerase: Rpe (114126335).
Step 5: From the product of step 3: D-Ribulose 5-phosphate <=> D-Ribose 5-phosphate. D-Ribose 5-phosphate <=> D-Ribulose 5-phosphate (R01056, EC 5.3.1.6). Catalysed by ribose 5-phosphate isomerase A: Rpi (114126660).
Step 6: D-Ribose 5-phosphate + D-Xylulose 5-phosphate <=> Sedoheptulose 7-phosphate + D-Glyceraldehyde 3-phosphate. Sedoheptulose 7-phosphate + D-Glyceraldehyde 3-phosphate <=> D-Ribose 5-phosphate + D-Xylulose 5-phosphate (R01641, EC 2.2.1.1). Catalysed by transketolase: 114128609.
Step 7: Sedoheptulose 7-phosphate + D-Glyceraldehyde 3-phosphate <=> D-Erythrose 4-phosphate + D-Fructose 6-phosphate (R08575, EC 2.2.1.2). Catalysed by transaldolase: Taldo (114125169).
Step 8: D-Erythrose 4-phosphate + D-Xylulose 5-phosphate <=> D-Fructose 6-phosphate + D-Glyceraldehyde 3-phosphate. D-Fructose 6-phosphate + D-Glyceraldehyde 3-phosphate <=> D-Erythrose 4-phosphate + D-Xylulose 5-phosphate (R01067, EC 2.2.1.1). Catalysed by transketolase: 114128609.
Step 9: D-Fructose 6-phosphate <=> alpha-D-Glucose 6-phosphate. alpha-D-Glucose 6-phosphate <=> D-Fructose 6-phosphate (R13199, EC 5.3.1.9). Catalysed by glucose-6-phosphate isomerase: Pgi (114121412).
Step 10: alpha-D-Glucose 6-phosphate <=> beta-D-Glucose 6-phosphate (R02739, EC 5.1.3.15, 5.3.1.9). Catalysed by glucose-6-phosphate 1-epimerase: 114130385; glucose-6-phosphate isomerase: Pgi.

Reaction sequence 2 (genes listed for only part of it)
Step 1: CO2 + D-Ribulose 1,5-bisphosphate <=> 3-Phospho-D-glycerate. Reaction R00024. No gene is listed for this step.
Step 2: 3-Phospho-D-glycerate <=> 3-Phospho-D-glyceroyl phosphate. ATP + 3-Phospho-D-glycerate <=> ADP + 3-Phospho-D-glyceroyl phosphate (R01512, EC 2.7.2.3). Catalysed by phosphoglycerate kinase: Pgk (114125914).
Step 3: 3-Phospho-D-glyceroyl phosphate <=> D-Glyceraldehyde 3-phosphate. D-Glyceraldehyde 3-phosphate + Orthophosphate + NAD+ <=> 3-Phospho-D-glyceroyl phosphate + NADH + H+ (R01061, EC 1.2.1.12). Catalysed by glyceraldehyde 3-phosphate dehydrogenase (phosphorylating): 114124893, 114130423.
Step 4: D-Glyceraldehyde 3-phosphate <=> Glycerone phosphate (R01015, EC 5.3.1.1). Catalysed by triosephosphate isomerase (TIM): Tpi (114127894).
Step 5: D-Glyceraldehyde 3-phosphate + Glycerone phosphate <=> D-Fructose 1,6-bisphosphate. D-Fructose 1,6-bisphosphate <=> Glycerone phosphate + D-Glyceraldehyde 3-phosphate (R01068, EC 4.1.2.13). Catalysed by fructose-bisphosphate aldolase, class I: Ald1 (114132634).
Step 6: D-Fructose 1,6-bisphosphate <=> D-Fructose 6-phosphate. D-Fructose 1,6-bisphosphate + H2O <=> D-Fructose 6-phosphate + Orthophosphate (R00762, EC 3.1.3.11). Catalysed by fructose-1,6-bisphosphatase I: fbp (114131816), 114131857.
Step 7: D-Fructose 6-phosphate + D-Glyceraldehyde 3-phosphate <=> D-Erythrose 4-phosphate + D-Xylulose 5-phosphate. Reaction R01067 (114128609), as in step 8 of reaction sequence 1.
Step 8: D-Erythrose 4-phosphate + Glycerone phosphate <=> Sedoheptulose 1,7-bisphosphate. Sedoheptulose 1,7-bisphosphate <=> Glycerone phosphate + D-Erythrose 4-phosphate (R01829, EC 4.1.2.13). Catalysed by fructose-bisphosphate aldolase, class I: Ald1.
Step 9: From the product of step 7: D-Erythrose 4-phosphate + D-Fructose 6-phosphate <=> Sedoheptulose 7-phosphate + D-Glyceraldehyde 3-phosphate. Reaction R08575 (Taldo), as in step 7 of reaction sequence 1.
Step 10: From the product of step 8: Sedoheptulose 1,7-bisphosphate <=> Sedoheptulose 7-phosphate. Reaction R01845. No gene is listed for this step.
Step 11: Sedoheptulose 7-phosphate + D-Glyceraldehyde 3-phosphate <=> D-Ribose 5-phosphate + D-Xylulose 5-phosphate. Reaction R01641 (114128609), as in step 6 of reaction sequence 1.
Step 12: D-Ribose 5-phosphate <=> D-Ribulose 5-phosphate. Reaction R01056 (Rpi), as in step 5 of reaction sequence 1.
Step 13: From the product of step 11: D-Xylulose 5-phosphate <=> D-Ribulose 5-phosphate. Reaction R01529 (Rpe), as in step 4 of reaction sequence 1.
Step 14: D-Ribulose 5-phosphate <=> D-Ribulose 1,5-bisphosphate. Reaction R01523. No gene is listed for this step.

Further reactions
Acetyl-CoA <=> Malonyl-CoA. ATP + Acetyl-CoA + HCO3- <=> ADP + Orthophosphate + Malonyl-CoA (R00742, EC 6.4.1.2). Catalysed by acetyl-CoA carboxylase / biotin carboxylase 1: ACC (114122529).
3-Hydroxypropionyl-CoA <=> Propenoyl-CoA. 3-Hydroxypropionyl-CoA <=> Propenoyl-CoA + H2O (R03045, EC 4.2.1.17). Catalysed by enoyl-CoA hydratase: Echs1 (114119477); enoyl-CoA hydratase / long-chain 3-hydroxyacyl-CoA dehydrogenase: Mtpalpha (114130103).
Succinate <=> Fumarate. Quinone + Succinate <=> Hydroquinone + Fumarate (R02164, EC 1.3.5.1). Catalysed by succinate dehydrogenase (ubiquinone) flavoprotein subunit: SdhA (114131668); succinate dehydrogenase (ubiquinone) iron-sulfur subunit: 114119082; succinate dehydrogenase (ubiquinone) cytochrome b560 subunit: 114124407; succinate dehydrogenase (ubiquinone) membrane anchor subunit: SdhD (114125600).
Fumarate <=> (S)-Malate. (S)-Malate <=> Fumarate + H2O (R01082, EC 4.2.1.2). Catalysed by fumarate hydratase, class II: 114132905.
Crotonoyl-CoA <=> (S)-3-Hydroxybutanoyl-CoA. (S)-3-Hydroxybutanoyl-CoA <=> Crotonoyl-CoA + H2O (R03026, EC 4.2.1.17). Catalysed by enoyl-CoA hydratase: Echs1; enoyl-CoA hydratase / long-chain 3-hydroxyacyl-CoA dehydrogenase: Mtpalpha.
(S)-3-Hydroxybutanoyl-CoA <=> Acetoacetyl-CoA. (S)-3-Hydroxybutanoyl-CoA + NAD+ <=> Acetoacetyl-CoA + NADH + H+ (R01975, EC 1.1.1.35). Catalysed by 3-hydroxyacyl-CoA dehydrogenase: 114130161.
Acetoacetyl-CoA <=> Acetyl-CoA. 2 Acetyl-CoA <=> CoA + Acetoacetyl-CoA (R00238, EC 2.3.1.9). Catalysed by acetyl-CoA C-acetyltransferase: Acat1 (114119129), Acat2 (114125153).
Pyruvate <=> Oxaloacetate. ATP + Pyruvate + HCO3- <=> ADP + Orthophosphate + Oxaloacetate (R00344, EC 6.4.1.1). Catalysed by pyruvate carboxylase: PCB (114129044).
Oxaloacetate <=> (S)-Malate. (S)-Malate + NAD+ <=> Oxaloacetate + NADH + H+ (R00342, EC 1.1.1.37). Catalysed by malate dehydrogenase: Mdh1 (114126714); malate dehydrogenase: Mdh2 (114126059).
2-Oxoglutarate <=> Isocitrate. Isocitrate + NADP+ <=> 2-Oxoglutarate + CO2 + NADPH + H+ (R00267, EC 1.1.1.42). Catalysed by isocitrate dehydrogenase: 114119155, Idh (114129676).
Isocitrate <=> cis-Aconitate. Isocitrate <=> cis-Aconitate + H2O (R01900, EC 4.2.1.3). Catalysed by aconitate hydratase: 114124016, 114125834, 126550309, 126550310.
cis-Aconitate <=> Citrate. Citrate <=> cis-Aconitate + H2O (R01325, EC 4.2.1.3). Catalysed by aconitate hydratase: 114124016, 114125834, 126550309, 126550310.
Citrate <=> Acetyl-CoA. ATP + Citrate + CoA <=> ADP + Orthophosphate + Acetyl-CoA + Oxaloacetate (R00352, EC 2.3.3.8). Catalysed by ATP citrate (pro-S)-lyase: ATPCL (114119839).
Oxaloacetate + Acetyl-CoA <=> Citrate. Citrate + CoA <=> Acetyl-CoA + H2O + Oxaloacetate (R00351, EC 2.3.3.1). Catalysed by citrate synthase: kdn (114121795).
Isocitrate <=> Oxalosuccinate. Isocitrate + NADP+ <=> Oxalosuccinate + NADPH + H+ (R01899, EC 1.1.1.42). Catalysed by isocitrate dehydrogenase: 114119155, Idh.
Oxalosuccinate <=> 2-Oxoglutarate. Oxalosuccinate <=> 2-Oxoglutarate + CO2 (R00268, EC 1.1.1.42). Catalysed by isocitrate dehydrogenase: 114119155, Idh.
2-Oxoglutarate <=> L-Glutamate. L-Glutamate + NADP+ + H2O <=> 2-Oxoglutarate + Ammonia + NADPH + H+ (R00248, EC 1.4.1.3). Catalysed by glutamate dehydrogenase (NAD(P)+): Gdh (114128528).
Glutaryl-CoA <=> Crotonoyl-CoA. Glutaryl-CoA + Electron-transferring flavoprotein <=> Crotonoyl-CoA + Reduced electron-transferring flavoprotein + CO2 (R02488, EC 1.3.8.6). Catalysed by glutaryl-CoA dehydrogenase: 114132858.
L-2-Aminoadipate <=> 2-Oxoadipate. L-2-Aminoadipate + 2-Oxoglutarate <=> 2-Oxoadipate + L-Glutamate (R01939, EC 2.6.1.39). Catalysed by kynurenine/2-aminoadipate aminotransferase: 114132211.
Glycine <=> L-Serine. 5,10-Methylenetetrahydrofolate + Glycine + H2O <=> Tetrahydrofolate + L-Serine (R00945, EC 2.1.2.1). Catalysed by glycine hydroxymethyltransferase: Shmt (114130040).
Hydroxypyruvate <=> D-Glycerate. D-Glycerate + NAD+ <=> Hydroxypyruvate + NADH + H+ (R01388, EC 1.1.1.81). Catalysed by glyoxylate/hydroxypyruvate reductase: 114121633, 114123873, 114123895, 126549667.
2-Phospho-D-glycerate <=> Phosphoenolpyruvate. 2-Phospho-D-glycerate <=> Phosphoenolpyruvate + H2O (R00658, EC 4.2.1.11). Catalysed by enolase 1/2/3: 114120306, 114120372.
5-Carboxy-2-pentenoyl-CoA <=> (3S)-3-Hydroxyadipyl-CoA. 5-Carboxy-2-pentenoyl-CoA + H2O <=> (3S)-3-Hydroxyadipyl-CoA (R06942, EC 4.2.1.17). Catalysed by enoyl-CoA hydratase: Echs1; enoyl-CoA hydratase / long-chain 3-hydroxyacyl-CoA dehydrogenase: Mtpalpha.
(3S)-3-Hydroxyadipyl-CoA <=> 3-Oxoadipyl-CoA. (3S)-3-Hydroxyadipyl-CoA + NAD+ <=> 3-Oxoadipyl-CoA + NADH + H+ (R06941, EC 1.1.1.35). Catalysed by 3-hydroxyacyl-CoA dehydrogenase: 114130161.
Oxaloacetate <=> L-Aspartate. L-Aspartate + 2-Oxoglutarate <=> Oxaloacetate + L-Glutamate (R00355, EC 2.6.1.1). Catalysed by aspartate aminotransferase, cytoplasmic: Got1 (114127965), 114130486, 114130497; aspartate aminotransferase, mitochondrial: Got2 (114127060).
Pyruvate <=> L-Alanine. L-Alanine + 2-Oxoglutarate <=> Pyruvate + L-Glutamate (R00258, EC 2.6.1.2). Catalysed by alanine transaminase: 114122348.
Acetate <=> Acetyl-CoA. ATP + Acetate + CoA <=> AMP + Diphosphate + Acetyl-CoA (R00235, EC 6.2.1.1). Catalysed by acetyl-CoA synthetase: AcCoAS (114127466).
Formate + Tetrahydrofolate <=> 10-Formyltetrahydrofolate. Tetrahydrofolate + Formate + ATP <=> ADP + Orthophosphate + 10-Formyltetrahydrofolate (R00943, EC 6.3.4.3). Catalysed by methylenetetrahydrofolate dehydrogenase (NADP+) / methenyltetrahydrofolate cyclohydrolase / formyltetrahydrofolate synthetase: pug (114123150).
10-Formyltetrahydrofolate <=> 5,10-Methenyltetrahydrofolate. 5,10-Methenyltetrahydrofolate + H2O <=> 10-Formyltetrahydrofolate + H+ (R01655, EC 3.5.4.9). Catalysed by methylenetetrahydrofolate dehydrogenase (NADP+) / methenyltetrahydrofolate cyclohydrolase / formyltetrahydrofolate synthetase: pug.
5,10-Methenyltetrahydrofolate <=> 5,10-Methylenetetrahydrofolate. 5,10-Methylenetetrahydrofolate + NADP+ <=> 5,10-Methenyltetrahydrofolate + NADPH (R01220, EC 1.5.1.5). Catalysed by methylenetetrahydrofolate dehydrogenase (NADP+) / methenyltetrahydrofolate cyclohydrolase / formyltetrahydrofolate synthetase: pug.
(2R)-3-Sulfolactate <=> 3-Sulfopyruvate. (2R)-3-Sulfolactate + NAD+ <=> 3-Sulfopyruvate + NADH + H+ (R07136, EC 1.1.1.37). Catalysed by malate dehydrogenase: Mdh1; malate dehydrogenase: Mdh2.
3-Oxopropanoate <=> Acetyl-CoA. 3-Oxopropanoate + CoA + NAD+ <=> Acetyl-CoA + CO2 + NADH + H+ (R00705, EC 1.2.1.18, 1.2.1.27). Catalysed by malonate-semialdehyde dehydrogenase (acetylating) / methylmalonate-semialdehyde dehydrogenase: 126554048.
3-Oxopropanoate <=> Acetyl-CoA. 3-Oxopropanoate + CoA + NADP+ <=> Acetyl-CoA + CO2 + NADPH + H+ (R00706, EC 1.2.1.18). Catalysed by malonate-semialdehyde dehydrogenase (acetylating) / methylmalonate-semialdehyde dehydrogenase: 126554048.
D-Fructose 6-phosphate <=> D-Fructose 1,6-bisphosphate. ATP + D-Fructose 6-phosphate <=> ADP + D-Fructose 1,6-bisphosphate (R00756, EC 2.7.1.11). Catalysed by 6-phosphofructokinase 1: Pfk (114127082), 114133066.
(S)-Malate <=> Pyruvate + CO2. (S)-Malate + NADP+ <=> Pyruvate + CO2 + NADPH + H+ (R00216, EC 1.1.1.40). Catalysed by malate dehydrogenase (oxaloacetate-decarboxylating)(NADP+): 114123432, Men-b (114123450).
Sulfate <=> Adenylyl sulfate. ATP + Sulfate <=> Diphosphate + Adenylyl sulfate (R00529, EC 2.7.7.4). Catalysed by 3'-phosphoadenosine 5'-phosphosulfate synthase: Papss (114129623).
Adenylyl sulfate <=> 3'-Phosphoadenylyl sulfate. ATP + Adenylyl sulfate <=> ADP + 3'-Phosphoadenylyl sulfate (R00509, EC 2.7.1.25). Catalysed by 3'-phosphoadenosine 5'-phosphosulfate synthase: Papss.
Acetaldehyde <=> Acetate. Acetaldehyde + NAD+ + H2O <=> Acetate + NADH + H+ (R00710, EC 1.2.1.3). Catalysed by aldehyde dehydrogenase (NAD+): 114119064, Aldh (114123355), 114123370, 114125573, Aldh-III (114125886); aldehyde dehydrogenase family 7 member A1: Aldh7A1 (114122915).
Glycolate <=> Glyoxylate. Glycolate + NADP+ <=> Glyoxylate + NADPH + H+ (R00465, EC 1.1.1.79). Catalysed by glyoxylate/hydroxypyruvate reductase: 114121633, 114123873, 114123895, 126549667.
Glycolate <=> Glyoxylate. Glycolate + Oxygen <=> Glyoxylate + Hydrogen peroxide (R00475, EC 1.1.3.15). Catalysed by (S)-2-hydroxy-acid oxidase: Hao (114124583).
Succinate <=> Succinyl-CoA. ITP + Succinate + CoA <=> IDP + Orthophosphate + Succinyl-CoA (R00727, EC 6.2.1.4). Catalysed by succinyl-CoA synthetase alpha subunit: Scsalpha1 (114124358); succinyl-CoA synthetase beta subunit: ScsbetaA (114126540), 126551592, 126554880, 126555719.
Fumarate + Acetoacetate <=> 4-Fumarylacetoacetate. Acetoacetate + Fumarate <=> 4-Fumarylacetoacetate + H2O (R01364, EC 3.7.1.2). Catalysed by fumarylacetoacetase: Faa (114127985).
Pyruvate <=> Phosphoenolpyruvate. ATP + Pyruvate <=> ADP + Phosphoenolpyruvate (R00200, EC 2.7.1.40). Catalysed by pyruvate kinase: 114125170, 114131414, 114131556.
Pyruvate <=> Acetyl-CoA. Pyruvate + CoA + NAD+ <=> Acetyl-CoA + CO2 + NADH + H+ (R00209, EC 1.2.1.104). Catalysed by pyruvate dehydrogenase E1 component subunit alpha: 114122671, 114130071; pyruvate dehydrogenase E1 component subunit beta: Pdhb (114123933); dihydrolipoyl dehydrogenase: 114120659; pyruvate dehydrogenase E2 component (dihydrolipoyllysine-residue acetyltransferase): 114123057, 114127936.
Succinate semialdehyde <=> Succinate. Succinate semialdehyde + NAD+ + H2O <=> Succinate + NADH + H+ (R00713, EC 1.2.1.24). Catalysed by succinate-semialdehyde dehydrogenase: Ssadh (114118948).
Oxaloacetate <=> Phosphoenolpyruvate. GTP + Oxaloacetate <=> GDP + Phosphoenolpyruvate + CO2 (R00431, EC 4.1.1.32). Catalysed by phosphoenolpyruvate carboxykinase (GTP): 114121272.
Oxaloacetate <=> Phosphoenolpyruvate. ITP + Oxaloacetate <=> IDP + Phosphoenolpyruvate + CO2 (R00726, EC 4.1.1.32). Catalysed by phosphoenolpyruvate carboxykinase (GTP): 114121272.
L-Glutamate <=> L-Glutamine. 2 L-Glutamate + NAD+ <=> L-Glutamine + 2-Oxoglutarate + NADH + H+ (R00093, EC 1.4.1.14). Catalysed by glutamate synthase (NADH): 114126871.
L-Glutamate <=> 2-Oxoglutarate. L-Glutamate + NAD+ + H2O <=> 2-Oxoglutarate + Ammonia + NADH + H+ (R00243, EC 1.4.1.3). Catalysed by glutamate dehydrogenase (NAD(P)+): Gdh.
2-Oxoglutarate <=> Succinyl-CoA. 2-Oxoglutarate + CoA + NAD+ <=> Succinyl-CoA + CO2 + NADH + H+ (R08549, EC 1.2.1.105). Catalysed by 2-oxoglutarate dehydrogenase E1 component: Nc73EF (114132765); dihydrolipoyl dehydrogenase: 114120659; 2-oxoglutarate dehydrogenase E2 component (dihydrolipoamide succinyltransferase): 114130770.
L-Glutamate <=> 4-Aminobutanoate. L-Glutamate <=> 4-Aminobutanoate + CO2 (R00261, EC 4.1.1.15). Catalysed by glutamate decarboxylase: Gad1 (114126474).
4-Aminobutanoate <=> Succinate semialdehyde. 4-Aminobutanoate + 2-Oxoglutarate <=> Succinate semialdehyde + L-Glutamate (R01648, EC 2.6.1.19). Catalysed by 4-aminobutyrate aminotransferase / (S)-3-amino-2-methylpropionate transaminase: Gabat (114132913).
L-Glutamate <=> L-Glutamyl-tRNA(Glu). tRNA(Glu) + L-Glutamate + ATP <=> L-Glutamyl-tRNA(Glu) + Diphosphate + AMP (R05578, EC 6.1.1.17). Catalysed by glutamyl-tRNA synthetase: GluRS-m (114122459); bifunctional glutamyl/prolyl-tRNA synthetase: 114123043, 114127485.
5-Aminolevulinate <=> Porphobilinogen. 2 5-Aminolevulinate <=> Porphobilinogen + 2 H2O (R00036, EC 4.2.1.24). Catalysed by porphobilinogen synthase: 114119723.
Porphobilinogen <=> Hydroxymethylbilane. 4 Porphobilinogen + H2O <=> Hydroxymethylbilane + 4 Ammonia (R00084, EC 2.5.1.61). Catalysed by hydroxymethylbilane synthase: l(3)02640 (114130521).
Hydroxymethylbilane <=> Uroporphyrinogen III. Hydroxymethylbilane <=> Uroporphyrinogen III + H2O (R03165, EC 4.2.1.75). Catalysed by uroporphyrinogen-III synthase: 114123817.
Isocitrate <=> 2-Oxoglutarate. Isocitrate + NAD+ <=> 2-Oxoglutarate + CO2 + NADH + H+ (R00709, EC 1.1.1.41). Catalysed by isocitrate dehydrogenase (NAD+): Idh3g (114121534), Idh3a (114123172), 114130477.
3-Phospho-D-glycerate <=> 3-Phosphonooxypyruvate. 3-Phospho-D-glycerate + NAD+ <=> 3-Phosphonooxypyruvate + NADH + H+ (R01513, EC 1.1.1.95). Catalysed by D-3-phosphoglycerate dehydrogenase / 2-oxoglutarate reductase: 114121786.
D-Ribose 5-phosphate <=> 5-Phospho-alpha-D-ribose 1-diphosphate. ATP + D-Ribose 5-phosphate <=> AMP + 5-Phospho-alpha-D-ribose 1-diphosphate (R01049, EC 2.7.6.1). Catalysed by ribose-phosphate pyrophosphokinase: Prps (114127692).
L-2-Aminoadipate 6-semialdehyde <=> L-2-Aminoadipate. L-2-Aminoadipate 6-semialdehyde + NAD+ + H2O <=> L-2-Aminoadipate + NADH + H+ (R03102, EC 1.2.1.31). Catalysed by aldehyde dehydrogenase family 7 member A1: Aldh7A1.
L-2-Aminoadipate 6-semialdehyde <=> L-2-Aminoadipate. L-2-Aminoadipate 6-semialdehyde + NADP+ + H2O <=> L-2-Aminoadipate + NADPH + H+ (R03103, EC 1.2.1.31). Catalysed by aldehyde dehydrogenase family 7 member A1: Aldh7A1.
L-Serine <=> 5,10-Methylenetetrahydromethanopterin. L-Serine + 5,6,7,8-Tetrahydromethanopterin <=> 5,10-Methylenetetrahydromethanopterin + Glycine + H2O (R09099, EC 2.1.2.1). Catalysed by glycine hydroxymethyltransferase: Shmt.
2-Phospho-D-glycerate <=> 3-Phospho-D-glycerate (R01518, EC 5.4.2.11). Catalysed by 2,3-bisphosphoglycerate-dependent phosphoglycerate mutase: 114124209, 114125986, 114126360.
alpha-D-Glucose 6-phosphate <=> beta-D-Fructose 6-phosphate (R02740, EC 5.3.1.9). Catalysed by glucose-6-phosphate isomerase: Pgi.
S-(Hydroxymethyl)glutathione <=> S-Formylglutathione. S-(Hydroxymethyl)glutathione + NAD+ <=> S-Formylglutathione + NADH + H+ (R06983, EC 1.1.1.284). Catalysed by S-(hydroxymethyl)glutathione dehydrogenase / alcohol dehydrogenase: Fdh (114121372).
Xanthine <=> Urate. Xanthine + NAD+ + H2O <=> Urate + NADH + H+ (R02103, EC 1.17.1.4). Catalysed by xanthine dehydrogenase/oxidase: ry (114119532).
Ammonia <=> L-Glutamine. ATP + L-Glutamate + Ammonia <=> ADP + Orthophosphate + L-Glutamine (R00253, EC 6.3.1.2). Catalysed by glutamine synthetase: Gs2 (114129360).
3'-Phosphoadenylyl sulfate <=> Adenylyl sulfate. 3'-Phosphoadenylyl sulfate + H2O <=> Adenylyl sulfate + Orthophosphate (R00508, EC 3.1.3.7). Catalysed by 3'(2'), 5'-bisphosphate nucleotidase: 114128937; Golgi-resident PAP phosphatase: 114132560.
Hydrogen sulfide <=> S-Sulfanylglutathione. Hydrogen sulfide + Glutathione + Quinone <=> S-Sulfanylglutathione + Hydroquinone (R11929, EC 1.8.5.8). Catalysed by eukaryotic sulfide quinone oxidoreductase: Sqor (114122914).
S-Sulfanylglutathione <=> Sulfite. S-Sulfanylglutathione + Oxygen + H2O <=> Glutathione + Sulfite (R08678, EC 1.13.11.18). Catalysed by sulfur dioxygenase: 114119859.
Methanethiol <=> Hydrogen sulfide. Methanethiol + Oxygen + H2O <=> Hydrogen sulfide + Formaldehyde + Hydrogen peroxide (R01851, EC 1.8.3.4). Catalysed by methanethiol oxidase: 114122893.
D-Glucose 1-phosphate <=> UDP-glucose. UTP + D-Glucose 1-phosphate <=> Diphosphate + UDP-glucose (R00289, EC 2.7.7.9). Catalysed by UTP--glucose-1-phosphate uridylyltransferase: UGP (114119298).
UDP-glucose <=> UDP-glucuronate. UDP-glucose + H2O + 2 NAD+ <=> UDP-glucuronate + 2 NADH + 2 H+ (R00286, EC 1.1.1.22). Catalysed by UDPglucose 6-dehydrogenase: sgl (114131598).
O-Phospho-L-serine <=> L-Serine. O-Phospho-L-serine + H2O <=> L-Serine + Orthophosphate (R00582, EC 3.1.3.3). Catalysed by phosphoserine phosphatase: aay (114122799).
Ethanol <=> Acetaldehyde. Ethanol + NADP+ <=> Acetaldehyde + NADPH + H+ (R00746, EC 1.1.1.2). Catalysed by alcohol dehydrogenase (NADP+): 114124071, 114124100.
Ethanol <=> Acetaldehyde. Ethanol + NAD+ <=> Acetaldehyde + NADH + H+ (R00754, EC 1.1.1.1). Catalysed by S-(hydroxymethyl)glutathione dehydrogenase / alcohol dehydrogenase: Fdh.
D-Fructose 1-phosphate <=> Glycerone phosphate. D-Fructose 1-phosphate <=> Glycerone phosphate + D-Glyceraldehyde (R02568, EC 4.1.2.13). Catalysed by fructose-bisphosphate aldolase, class I: Ald1.
alpha-D-Glucose <=> beta-D-Glucose (R01602, EC 5.1.3.3). Catalysed by aldose 1-epimerase: 114120358.
D-Glucono-1,5-lactone <=> D-Gluconic acid. D-Glucono-1,5-lactone + H2O <=> D-Gluconic acid (R01519, EC 3.1.1.17). Catalysed by gluconolactonase: 114127193, 114127320.
beta-D-Glucose <=> beta-D-Glucose 6-phosphate. ATP + beta-D-Glucose <=> ADP + beta-D-Glucose 6-phosphate (R01600, EC 2.7.1.1). Catalysed by hexokinase: 114130624, 114131288, Hex-A (126550295).
alpha-D-Glucose <=> alpha-D-Glucose 6-phosphate. ATP + alpha-D-Glucose <=> ADP + alpha-D-Glucose 6-phosphate (R01786, EC 2.7.1.1). Catalysed by hexokinase: 114130624, 114131288, Hex-A.
D-Glucose 1-phosphate <=> alpha-D-Glucose 6-phosphate (R00959, EC 5.4.2.2). Catalysed by phosphoglucomutase: Pgm1 (114120792); phosphoglucomutase / phosphopentomutase: Pgm2a (114130623).
Butanoyl-CoA <=> Crotonoyl-CoA. Butanoyl-CoA + FAD <=> FADH2 + Crotonoyl-CoA (R01175, EC 1.3.8.1). Catalysed by butyryl-CoA dehydrogenase: 114119294, Arc42 (114126217).
Benzoyl phosphate <=> Benzoate. Benzoyl phosphate + H2O <=> Benzoate + Orthophosphate (R01421, EC 3.6.1.7). Catalysed by acylphosphatase: 114128651, 114131852.
Pyridoxamine <=> Pyridoxal. Pyridoxamine + H2O + Oxygen <=> Pyridoxal + Ammonia + Hydrogen peroxide (R01710, EC 1.4.3.5). Catalysed by pyridoxamine 5'-phosphate oxidase: 114126521.
Pyridoxine <=> Pyridoxal. Pyridoxine + Oxygen <=> Pyridoxal + Hydrogen peroxide (R01711, EC 1.4.3.5). Catalysed by pyridoxamine 5'-phosphate oxidase: 114126521.
L-Threonine <=> Glycine. L-Threonine <=> Glycine + Acetaldehyde (R00751, EC 4.1.2.48). Catalysed by threonine aldolase: 114132545, 114132555.
epsilon-Caprolactone <=> 6-Hydroxyhexanoic acid. epsilon-Caprolactone + H2O <=> 6-Hydroxyhexanoic acid (R03751, EC 3.1.1.17). Catalysed by gluconolactonase: 114127193, 114127320.
6-Hydroxyhexanoic acid <=> Adipate semialdehyde. 6-Hydroxyhexanoic acid + NADP+ <=> Adipate semialdehyde + NADPH + H+ (R05231, EC 1.1.1.2). Catalysed by alcohol dehydrogenase (NADP+): 114124071, 114124100.
3-Hydroxy-3-(4-methylpent-3-en-1-yl)glutaryl-CoA <=> 7-Methyl-3-oxo-6-octenoyl-CoA. 3-Hydroxy-3-(4-methylpent-3-en-1-yl)glutaryl-CoA <=> 7-Methyl-3-oxo-6-octenoyl-CoA + Acetate (R08090, EC 4.1.3.4). Catalysed by hydroxymethylglutaryl-CoA lyase: 114126224.
3-Hydroxy-5-methylhex-4-enoyl-CoA <=> 5-Methyl-3-oxo-4-hexenoyl-CoA. 3-Hydroxy-5-methylhex-4-enoyl-CoA + NAD+ <=> 5-Methyl-3-oxo-4-hexenoyl-CoA + NADH + H+ (R08094, EC 1.1.1.35). Catalysed by 3-hydroxyacyl-CoA dehydrogenase: 114130161.
O-Phospho-L-serine <=> 3-Phosphonooxypyruvate. O-Phospho-L-serine + 2-Oxoglutarate <=> 3-Phosphonooxypyruvate + L-Glutamate (R04173, EC 2.6.1.52). Catalysed by phosphoserine aminotransferase: 114131431.
Chloroacetaldehyde <=> Chloroacetic acid. Chloroacetaldehyde + NAD+ + H2O <=> Chloroacetic acid + NADH + H+ (R05286, EC 1.2.1.3). Catalysed by aldehyde dehydrogenase (NAD+): 114119064, Aldh, 114123370, 114125573, Aldh-III.
trans-3-Chloro-2-propene-1-ol <=> trans-3-Chloroallyl aldehyde. trans-3-Chloro-2-propene-1-ol + NAD+ <=> trans-3-Chloroallyl aldehyde + NADH + H+ (R05233, EC 1.1.1.1). Catalysed by S-(hydroxymethyl)glutathione dehydrogenase / alcohol dehydrogenase: Fdh.
trans-3-Chloroallyl aldehyde <=> trans-3-Chloroacrylic acid. trans-3-Chloroallyl aldehyde + H2O <=> trans-3-Chloroacrylic acid + 2 H+ (R05237, EC 1.2.1.3). Catalysed by aldehyde dehydrogenase (NAD+): 114119064, Aldh, 114123370, 114125573, Aldh-III.
cis-3-Chloro-2-propene-1-ol <=> cis-3-Chloroallyl aldehyde. cis-3-Chloro-2-propene-1-ol + NAD+ <=> cis-3-Chloroallyl aldehyde + NADH + H+ (R05234, EC 1.1.1.1). Catalysed by S-(hydroxymethyl)glutathione dehydrogenase / alcohol dehydrogenase: Fdh.
cis-3-Chloroallyl aldehyde <=> cis-3-Chloroacrylic acid. cis-3-Chloroallyl aldehyde + H2O <=> cis-3-Chloroacrylic acid + 2 H+ (R05238, EC 1.2.1.3). Catalysed by aldehyde dehydrogenase (NAD+): 114119064, Aldh, 114123370, 114125573, Aldh-III.
1-Hydroxymethylnaphthalene <=> 1-Naphthaldehyde. 1-Hydroxymethylnaphthalene + NAD+ <=> 1-Naphthaldehyde + NADH + H+ (R06917, EC 1.1.1.1). Catalysed by S-(hydroxymethyl)glutathione dehydrogenase / alcohol dehydrogenase: Fdh.
(2-Naphthyl)methanol <=> 2-Naphthaldehyde. (2-Naphthyl)methanol + NAD+ <=> 2-Naphthaldehyde + NADH + H+ (R06927, EC 1.1.1.1). Catalysed by S-(hydroxymethyl)glutathione dehydrogenase / alcohol dehydrogenase: Fdh.

Other genes on the map
Amacr (114132706): alpha-methylacyl-CoA racemase [K01796; EC 5.1.99.4]

This pathway is Microbial metabolism in diverse environments - Aphis gossypii (cotton aphid).
KEGG pathway ags01120
Class: Pathway map

Modules complete in this genome
Pentose phosphate pathway (Pentose phosphate cycle) (M00004)
Pentose phosphate pathway, oxidative phase, glucose-6P => ribulose-5P (M00006)
Pentose phosphate pathway, non-oxidative phase, fructose-6P => ribose-5P (M00007)
